Polyprenyl Metabolism in Bartonella bacilliformis Ver097
Subsystem of EMBL GEMs Bartonella bacilliformis Ver097, a genome-scale metabolic model of Bartonella bacilliformis Ver097. It holds 3 reactions and 1 gene.
The model file names no subsystems; reactions are grouped by the subsystem or pathway that their identifiers have in BiGG, VMH, KEGG or MetaCyc, so a group may be only a fragment of its pathway.

- Farnesyl diphosphate + 7 Isopentenyl diphosphate → 7 Diphosphate + All trans Decaprenyl diphosphate in the cytosol. Decaprenyl synthase (EC 2.5.1.91), no gene assigned.
- Isopentenyl diphosphate + All trans Decaprenyl diphosphate → Diphosphate + Undecaprenyl diphosphate in the cytosol. Undecaprenyl-diphosphate synthase, no gene assigned.
- 2-C-methyl-D-erythritol 2,4-cyclodiphosphate + H+ → 1-hydroxy-2-methyl-2-(E)-butenyl 4-diphosphate + H2O in the cytosol. 2C-methyl-D-erythritol 2,4 cyclodiphosphate dehydratase, encoded by WP_041849111.1.